A KEGG organism pathway
Organism: Mucilaginibacter sp. cycad4 (Prokaryotes > Bacteria > Bacteroidota > Mucilaginibacter)
Genes are placed on KEGG's reference pathway by orthology. The organism may not use every step.

Reaction sequence 1
1) Pyruvate => (S)-2-Acetolactate. (S)-2-Acetolactate + CO2 <=> 2 Pyruvate (R00226, EC 2.2.1.6). Catalysed by acetolactate synthase I/II/III large subunit: ilvB (SNE26_19010); acetolactate synthase I/III small subunit: SNE26_07640, ilvN (SNE26_19015).
2) (S)-2-Acetolactate <=> 3-Hydroxy-3-methyl-2-oxobutanoic acid (R05071, EC 1.1.1.86). Catalysed by ketol-acid reductoisomerase: ilvC (SNE26_19020).
3) 3-Hydroxy-3-methyl-2-oxobutanoic acid => (R)-2,3-Dihydroxy-3-methylbutanoate. (R)-2,3-Dihydroxy-3-methylbutanoate + NADP+ <=> 3-Hydroxy-3-methyl-2-oxobutanoic acid + NADPH + H+ (R04440, EC 1.1.1.86). Catalysed by ketol-acid reductoisomerase: ilvC.
- Alternative to steps 2-3: (S)-2-Acetolactate => (R)-2,3-Dihydroxy-3-methylbutanoate. (R)-2,3-Dihydroxy-3-methylbutanoate + NADP+ <=> (S)-2-Acetolactate + NADPH + H+ (R04439, EC 1.1.1.86). Catalysed by ketol-acid reductoisomerase: ilvC.
4) (R)-2,3-Dihydroxy-3-methylbutanoate => 3-Methyl-2-oxobutanoic acid. (R)-2,3-Dihydroxy-3-methylbutanoate <=> 3-Methyl-2-oxobutanoic acid + H2O (R04441, EC 4.2.1.9). Catalysed by dihydroxy-acid dehydratase: ilvD (SNE26_19005).
5) 3-Methyl-2-oxobutanoic acid <=> L-Valine. L-Valine + 2-Oxoglutarate <=> 3-Methyl-2-oxobutanoic acid + L-Glutamate (R01214, EC 2.6.1.42). Catalysed by branched-chain amino acid aminotransferase: SNE26_01015, SNE26_25990.
6) New starting compound: 2-Oxobutanoate => (S)-2-Aceto-2-hydroxybutanoate. Pyruvate + 2-Oxobutanoate <=> (S)-2-Aceto-2-hydroxybutanoate + CO2 (R08648, EC 2.2.1.6). Catalysed by acetolactate synthase I/II/III large subunit: ilvB; acetolactate synthase I/III small subunit: SNE26_07640, ilvN.
7) (S)-2-Aceto-2-hydroxybutanoate <=> (R)-3-Hydroxy-3-methyl-2-oxopentanoate (R05069, EC 1.1.1.86). Catalysed by ketol-acid reductoisomerase: ilvC.
8) (R)-3-Hydroxy-3-methyl-2-oxopentanoate => (R)-2,3-Dihydroxy-3-methylpentanoate. (R)-2,3-Dihydroxy-3-methylpentanoate + NADP+ <=> (R)-3-Hydroxy-3-methyl-2-oxopentanoate + NADPH + H+ (R05068, EC 1.1.1.86). Catalysed by ketol-acid reductoisomerase: ilvC.
9) (R)-2,3-Dihydroxy-3-methylpentanoate => (S)-3-Methyl-2-oxopentanoic acid. (R)-2,3-Dihydroxy-3-methylpentanoate <=> (S)-3-Methyl-2-oxopentanoic acid + H2O (R05070, EC 4.2.1.9). Catalysed by dihydroxy-acid dehydratase: ilvD.
10) (S)-3-Methyl-2-oxopentanoic acid <=> L-Isoleucine. L-Isoleucine + 2-Oxoglutarate <=> (S)-3-Methyl-2-oxopentanoic acid + L-Glutamate (R02199, EC 2.6.1.42). Catalysed by branched-chain amino acid aminotransferase: SNE26_01015, SNE26_25990.

Reaction sequence 2
1) Glycerone phosphate <=> D-Glyceraldehyde 3-phosphate. D-Glyceraldehyde 3-phosphate <=> Glycerone phosphate (R01015, EC 5.3.1.1). Catalysed by triosephosphate isomerase (TIM): tpiA (SNE26_12205).
2) D-Glyceraldehyde 3-phosphate <=> 3-Phospho-D-glyceroyl phosphate. D-Glyceraldehyde 3-phosphate + Orthophosphate + NAD+ <=> 3-Phospho-D-glyceroyl phosphate + NADH + H+ (R01061, EC 1.2.1.12). Catalysed by glyceraldehyde 3-phosphate dehydrogenase (phosphorylating): gap (SNE26_02145), SNE26_06740, gap (SNE26_18945), gap (SNE26_24445).
3) 3-Phospho-D-glyceroyl phosphate <=> 3-Phospho-D-glycerate. ATP + 3-Phospho-D-glycerate <=> ADP + 3-Phospho-D-glyceroyl phosphate (R01512, EC 2.7.2.3). Catalysed by phosphoglycerate kinase: SNE26_18935.
4) 3-Phospho-D-glycerate <=> 2-Phospho-D-glycerate. 2-Phospho-D-glycerate <=> 3-Phospho-D-glycerate (R01518, EC 5.4.2.11, 5.4.2.12). Catalysed by 2,3-bisphosphoglycerate-dependent phosphoglycerate mutase: gpmA (SNE26_08555); 2,3-bisphosphoglycerate-independent phosphoglycerate mutase: gpmI (SNE26_00970).
5) 2-Phospho-D-glycerate <=> Phosphoenolpyruvate. 2-Phospho-D-glycerate <=> Phosphoenolpyruvate + H2O (R00658, EC 4.2.1.11). Catalysed by enolase 1/2/3: eno (SNE26_18270).
6) Phosphoenolpyruvate => Pyruvate. ATP + Pyruvate <=> ADP + Phosphoenolpyruvate (R00200, EC 2.7.1.40). Catalysed by pyruvate kinase: pyk (SNE26_20935).

Reaction sequence 3
1) L-Aspartate => 4-Phospho-L-aspartate. ATP + L-Aspartate <=> ADP + 4-Phospho-L-aspartate (R00480, EC 2.7.2.4). Catalysed by aspartate kinase: SNE26_02345, SNE26_06120, SNE26_14145; bifunctional aspartokinase / homoserine dehydrogenase 1: thrA (SNE26_22895).
2) 4-Phospho-L-aspartate => L-Aspartate 4-semialdehyde. L-Aspartate 4-semialdehyde + Orthophosphate + NADP+ <=> 4-Phospho-L-aspartate + NADPH + H+ (R02291, EC 1.2.1.11). Catalysed by aspartate-semialdehyde dehydrogenase: SNE26_29345.
3) L-Aspartate 4-semialdehyde => L-Homoserine. L-Homoserine + NAD+ <=> L-Aspartate 4-semialdehyde + NADH + H+ (R01773, EC 1.1.1.3). Catalysed by homoserine dehydrogenase: SNE26_08930; bifunctional aspartokinase / homoserine dehydrogenase 1: thrA. Alternatively: L-Homoserine + NADP+ <=> L-Aspartate 4-semialdehyde + NADPH + H+ (R01775, EC 1.1.1.3). Catalysed by homoserine dehydrogenase: SNE26_08930; bifunctional aspartokinase / homoserine dehydrogenase 1: thrA.
4) L-Homoserine => O-Phospho-L-homoserine. ATP + L-Homoserine <=> ADP + O-Phospho-L-homoserine (R01771, EC 2.7.1.39). Catalysed by homoserine kinase: SNE26_22900.
5) O-Phospho-L-homoserine => L-Threonine. O-Phospho-L-homoserine + H2O <=> L-Threonine + Orthophosphate (R01466, EC 4.2.3.1). Catalysed by threonine synthase: thrC (SNE26_22905).

Reaction sequence 4
1) D-Fructose 6-phosphate + D-Glyceraldehyde 3-phosphate <=> D-Erythrose 4-phosphate + D-Xylulose 5-phosphate (R01067, EC 2.2.1.1). Catalysed by transketolase: SNE26_00695, SNE26_00700, SNE26_05445, SNE26_05450, tkt (SNE26_24795).
2) D-Erythrose 4-phosphate + D-Fructose 6-phosphate <=> Sedoheptulose 7-phosphate + D-Glyceraldehyde 3-phosphate. Sedoheptulose 7-phosphate + D-Glyceraldehyde 3-phosphate <=> D-Erythrose 4-phosphate + D-Fructose 6-phosphate (R08575, EC 2.2.1.2). Catalysed by transaldolase: fsa (SNE26_18055), tal (SNE26_24785).
3) Sedoheptulose 7-phosphate + D-Glyceraldehyde 3-phosphate <=> D-Ribose 5-phosphate + D-Xylulose 5-phosphate (R01641, EC 2.2.1.1). Catalysed by transketolase: SNE26_00695, SNE26_00700, SNE26_05445, SNE26_05450, tkt.
4) D-Xylulose 5-phosphate <=> D-Ribulose 5-phosphate. D-Ribulose 5-phosphate <=> D-Xylulose 5-phosphate (R01529, EC 5.1.3.1). Catalysed by ribulose-phosphate 3-epimerase: rpe (SNE26_06225).
5) D-Ribulose 5-phosphate <=> D-Ribose 5-phosphate. D-Ribose 5-phosphate <=> D-Ribulose 5-phosphate (R01056, EC 5.3.1.6). Catalysed by ribose 5-phosphate isomerase A: rpiA (SNE26_06460), rpiA (SNE26_24790); ribose 5-phosphate isomerase B: rpiB (SNE26_20895).

Reaction sequence 5
1) Oxaloacetate + Acetyl-CoA => Citrate. Citrate + CoA <=> Acetyl-CoA + H2O + Oxaloacetate (R00351, EC 2.3.3.1). Catalysed by citrate synthase: SNE26_13170.
2) Citrate => Isocitrate. Citrate <=> cis-Aconitate + H2O (R01325, EC 4.2.1.3). Catalysed by aconitate hydratase A / 2-methylisocitrate dehydratase: SNE26_27195. Then: Isocitrate <=> cis-Aconitate + H2O (R01900, EC 4.2.1.3). Catalysed by aconitate hydratase A / 2-methylisocitrate dehydratase: SNE26_27195. Alternatively: Citrate <=> Isocitrate (R01324, EC 4.2.1.3). Catalysed by aconitate hydratase A / 2-methylisocitrate dehydratase: SNE26_27195.
3) Isocitrate => 2-Oxoglutarate. Isocitrate + NADP+ <=> Oxalosuccinate + NADPH + H+ (R01899, EC 1.1.1.42). Catalysed by isocitrate dehydrogenase: SNE26_16690. Then: Oxalosuccinate <=> 2-Oxoglutarate + CO2 (R00268, EC 1.1.1.42). Catalysed by isocitrate dehydrogenase: SNE26_16690. Alternatively: Isocitrate + NADP+ <=> 2-Oxoglutarate + CO2 + NADPH + H+ (R00267, EC 1.1.1.42). Catalysed by isocitrate dehydrogenase: SNE26_16690.

Reaction sequence 6
1) L-Glutamate => L-Glutamyl 5-phosphate. ATP + L-Glutamate <=> ADP + L-Glutamyl 5-phosphate (R00239, EC 2.7.2.11). Catalysed by glutamate 5-kinase: proB (SNE26_10680).
2) L-Glutamyl 5-phosphate => L-Glutamate 5-semialdehyde. L-Glutamate 5-semialdehyde + Orthophosphate + NADP+ <=> L-Glutamyl 5-phosphate + NADPH + H+ (R03313, EC 1.2.1.41). Catalysed by glutamate-5-semialdehyde dehydrogenase: SNE26_10685.
3) L-Glutamate 5-semialdehyde => (S)-1-Pyrroline-5-carboxylate. L-Glutamate 5-semialdehyde <=> (S)-1-Pyrroline-5-carboxylate + H2O (R03314). Non-enzymatic.
4) (S)-1-Pyrroline-5-carboxylate => L-Proline. L-Proline + NADP+ <=> (S)-1-Pyrroline-5-carboxylate + NADPH + H+ (R01251, EC 1.5.1.2). Catalysed by pyrroline-5-carboxylate reductase: proC (SNE26_06125).

Reaction sequence 7
1) L-Serine + L-Homocysteine => L-Cystathionine. L-Serine + L-Homocysteine <=> L-Cystathionine + H2O (R01290, EC 4.2.1.22). Catalysed by cystathionine beta-synthase: SNE26_13085.
2) L-Cystathionine => L-Cysteine. L-Cystathionine + H2O <=> L-Cysteine + Ammonia + 2-Oxobutanoate (R01001, EC 4.4.1.1). Catalysed by cystathionine gamma-lyase: SNE26_15880.

Reaction sequence 8 (genes listed for only part of it)
1) L-Aspartate => 4-Phospho-L-aspartate. Reaction R00480 (SNE26_02345, SNE26_06120, SNE26_14145, thrA), as in step 1 of reaction sequence 3.
2) 4-Phospho-L-aspartate => L-Aspartate 4-semialdehyde. Reaction R02291 (SNE26_29345), as in step 2 of reaction sequence 3.
3) L-Aspartate 4-semialdehyde => (2S,4S)-4-Hydroxy-2,3,4,5-tetrahydrodipicolinate. L-Aspartate 4-semialdehyde + Pyruvate <=> (2S,4S)-4-Hydroxy-2,3,4,5-tetrahydrodipicolinate + H2O (R10147, EC 4.3.3.7). Catalysed by 4-hydroxy-tetrahydrodipicolinate synthase: SNE26_15495, SNE26_15645, dapA (SNE26_18815).
4) (2S,4S)-4-Hydroxy-2,3,4,5-tetrahydrodipicolinate => 2,3,4,5-Tetrahydrodipicolinate. 2,3,4,5-Tetrahydrodipicolinate + NAD+ + H2O <=> (2S,4S)-4-Hydroxy-2,3,4,5-tetrahydrodipicolinate + NADH + H+ (R04198, EC 1.17.1.8). Catalysed by 4-hydroxy-tetrahydrodipicolinate reductase: dapB (SNE26_28420). Alternatively: 2,3,4,5-Tetrahydrodipicolinate + NADP+ + H2O <=> (2S,4S)-4-Hydroxy-2,3,4,5-tetrahydrodipicolinate + NADPH + H+ (R04199, EC 1.17.1.8). Catalysed by 4-hydroxy-tetrahydrodipicolinate reductase: dapB.
5) 2,3,4,5-Tetrahydrodipicolinate => N-Succinyl-2-L-amino-6-oxoheptanedioate. Succinyl-CoA + 2,3,4,5-Tetrahydrodipicolinate + H2O <=> CoA + N-Succinyl-2-L-amino-6-oxoheptanedioate (R04365, EC 2.3.1.117). Catalysed by 2,3,4,5-tetrahydropyridine-2,6-dicarboxylate N-succinyltransferase: SNE26_00540.
6) N-Succinyl-2-L-amino-6-oxoheptanedioate => N-Succinyl-LL-2,6-diaminoheptanedioate. N-Succinyl-LL-2,6-diaminoheptanedioate + 2-Oxoglutarate <=> N-Succinyl-2-L-amino-6-oxoheptanedioate + L-Glutamate (R04475, EC 2.6.1.17). Catalysed by acetylornithine/N-succinyldiaminopimelate aminotransferase: SNE26_06155.
7) N-Succinyl-LL-2,6-diaminoheptanedioate => LL-2,6-Diaminoheptanedioate. Reaction R02734. No gene is listed for this step.
8) LL-2,6-Diaminoheptanedioate <=> meso-2,6-Diaminoheptanedioate (R02735, EC 5.1.1.7). Catalysed by diaminopimelate epimerase: dapF (SNE26_22460).
9) meso-2,6-Diaminoheptanedioate => L-Lysine. meso-2,6-Diaminoheptanedioate <=> L-Lysine + CO2 (R00451, EC 4.1.1.20). Catalysed by diaminopimelate decarboxylase: lysA (SNE26_02340), SNE26_15245.

Reaction sequence 9 (genes listed for only part of it)
1) L-Aspartate => 4-Phospho-L-aspartate. Reaction R00480 (SNE26_02345, SNE26_06120, SNE26_14145, thrA), as in step 1 of reaction sequence 3.
2) 4-Phospho-L-aspartate => L-Aspartate 4-semialdehyde. Reaction R02291 (SNE26_29345), as in step 2 of reaction sequence 3.
3) L-Aspartate 4-semialdehyde => L-Homoserine. Reaction R01773 (SNE26_08930, thrA), as in step 3 of reaction sequence 3. Alternatively: Reaction R01775 (SNE26_08930, thrA), as in step 3 of reaction sequence 3.
4) L-Homoserine => O-Succinyl-L-homoserine. Succinyl-CoA + L-Homoserine <=> CoA + O-Succinyl-L-homoserine (R01777, EC 2.3.1.46). Catalysed by homoserine O-acetyltransferase/O-succinyltransferase: metX (SNE26_08925).
5) O-Succinyl-L-homoserine => L-Cystathionine. O-Succinyl-L-homoserine + L-Cysteine <=> L-Cystathionine + Succinate (R03260, EC 2.5.1.48). Catalysed by cystathionine gamma-synthase: SNE26_08915.
6) From the product of step 3: L-Homoserine => O-Phospho-L-homoserine. Reaction R01771 (SNE26_22900), as in step 4 of reaction sequence 3.
7) O-Phospho-L-homoserine => L-Cystathionine. Reaction R13363. No gene is listed for this step.
8) L-Cystathionine => L-Homocysteine. Reaction R01286. No gene is listed for this step.
9) L-Homocysteine => L-Methionine. 5-Methyltetrahydrofolate + L-Homocysteine <=> Tetrahydrofolate + L-Methionine (R00946, EC 2.1.1.13). Catalysed by 5-methyltetrahydrofolate--homocysteine methyltransferase: metH (SNE26_22025). Alternatively: 5-Methyltetrahydropteroyltri-L-glutamate + L-Homocysteine <=> Tetrahydropteroyltri-L-glutamate + L-Methionine (R04405, EC 2.1.1.14). Catalysed by 5-methyltetrahydropteroyltriglutamate--homocysteine methyltransferase: metE (SNE26_11305).

Reaction sequence 10 (genes listed for only part of it)
1) 5-Phospho-alpha-D-ribose 1-diphosphate => 1-(5-Phospho-D-ribosyl)-ATP. 1-(5-Phospho-D-ribosyl)-ATP + Diphosphate <=> ATP + 5-Phospho-alpha-D-ribose 1-diphosphate (R01071, EC 2.4.2.17). Catalysed by ATP phosphoribosyltransferase: hisG (SNE26_04565).
2) 1-(5-Phospho-D-ribosyl)-ATP => Phosphoribosyl-AMP. Reaction R04035. No gene is listed for this step.
3) Phosphoribosyl-AMP => 5-(5-Phospho-D-ribosylaminoformimino)-1-(5-phosphoribosyl)-imidazole-4-carboxamide. Reaction R04037. No gene is listed for this step.
4) 5-(5-Phospho-D-ribosylaminoformimino)-1-(5-phosphoribosyl)-imidazole-4-carboxamide <=> N-(5'-Phospho-D-1'-ribulosylformimino)-5-amino-1-(5''-phospho-D-ribosyl)-4-imidazolecarboxamide (R04640, EC 5.3.1.16). Catalysed by phosphoribosylformimino-5-aminoimidazole carboxamide ribotide isomerase: SNE26_04535.
5) N-(5'-Phospho-D-1'-ribulosylformimino)-5-amino-1-(5''-phospho-D-ribosyl)-4-imidazolecarboxamide => D-erythro-1-(Imidazol-4-yl)glycerol 3-phosphate. N-(5'-Phospho-D-1'-ribulosylformimino)-5-amino-1-(5''-phospho-D-ribosyl)-4-imidazolecarboxamide + L-Glutamine <=> D-erythro-1-(Imidazol-4-yl)glycerol 3-phosphate + 1-(5'-Phosphoribosyl)-5-amino-4-imidazolecarboxamide + L-Glutamate (R04558, EC 4.3.2.10). Catalysed by imidazole glycerol-phosphate synthase subunit HisF: hisF (SNE26_04525); imidazole glycerol-phosphate synthase subunit HisH: hisH (SNE26_04540).
6) D-erythro-1-(Imidazol-4-yl)glycerol 3-phosphate => 3-(Imidazol-4-yl)-2-oxopropyl phosphate. D-erythro-1-(Imidazol-4-yl)glycerol 3-phosphate <=> 3-(Imidazol-4-yl)-2-oxopropyl phosphate + H2O (R03457, EC 4.2.1.19). Catalysed by imidazoleglycerol-phosphate dehydratase / histidinol-phosphatase: hisB (SNE26_04545).
7) 3-(Imidazol-4-yl)-2-oxopropyl phosphate => L-Histidinol phosphate. L-Histidinol phosphate + 2-Oxoglutarate <=> 3-(Imidazol-4-yl)-2-oxopropyl phosphate + L-Glutamate (R03243, EC 2.6.1.9). Catalysed by histidinol-phosphate aminotransferase: hisC (SNE26_04550), SNE26_05865.
8) L-Histidinol phosphate => L-Histidinol. L-Histidinol phosphate + H2O <=> L-Histidinol + Orthophosphate (R03013, EC 3.1.3.15). Catalysed by imidazoleglycerol-phosphate dehydratase / histidinol-phosphatase: hisB.
9) L-Histidinol => L-Histidinal. L-Histidinol + NAD+ <=> L-Histidinal + NADH + H+ (R03012, EC 1.1.1.23). Catalysed by histidinol dehydrogenase: hisD (SNE26_04560).
10) L-Histidinal => L-Histidine. L-Histidinal + H2O + NAD+ <=> L-Histidine + NADH + H+ (R01163, EC 1.1.1.23). Catalysed by histidinol dehydrogenase: hisD.

Reaction sequence 11 (genes listed for only part of it)
1) L-Glutamate => N-Acetyl-L-glutamate. Reaction R00259. No gene is listed for this step.
2) N-Acetyl-L-glutamate => N-Acetyl-L-glutamate 5-phosphate. ATP + N-Acetyl-L-glutamate <=> ADP + N-Acetyl-L-glutamate 5-phosphate (R02649, EC 2.7.2.8). Catalysed by acetylglutamate kinase: argB (SNE26_06130).
3) N-Acetyl-L-glutamate 5-phosphate => N-Acetyl-L-glutamate 5-semialdehyde. N-Acetyl-L-glutamate 5-semialdehyde + Orthophosphate + NADP+ <=> N-Acetyl-L-glutamate 5-phosphate + NADPH + H+ (R03443, EC 1.2.1.38). Catalysed by N-acetyl-gamma-glutamyl-phosphate reductase: argC (SNE26_06160).
4) N-Acetyl-L-glutamate 5-semialdehyde => N-Acetylornithine. N-Acetylornithine + 2-Oxoglutarate <=> N-Acetyl-L-glutamate 5-semialdehyde + L-Glutamate (R02283, EC 2.6.1.11). Catalysed by acetylornithine/N-succinyldiaminopimelate aminotransferase: SNE26_06155.
5) N-Acetylornithine + Carbamoyl phosphate => N-Acetyl-L-citrulline. Reaction R07245. No gene is listed for this step.
6) N-Acetyl-L-citrulline => L-Citrulline. N-Acetyl-L-citrulline + H2O <=> Acetate + L-Citrulline (R09107, EC 3.5.1.16). Catalysed by acetylornithine deacetylase: SNE26_10325.
7) L-Citrulline + L-Aspartate => N-(L-Arginino)succinate. ATP + L-Citrulline + L-Aspartate <=> AMP + Diphosphate + N-(L-Arginino)succinate (R01954, EC 6.3.4.5). Catalysed by argininosuccinate synthase: argG (SNE26_06170).
8) N-(L-Arginino)succinate => L-Arginine + Fumarate. N-(L-Arginino)succinate <=> Fumarate + L-Arginine (R01086, EC 4.3.2.1). Catalysed by argininosuccinate lyase: argH (SNE26_01500).

Reaction sequence 12 (genes listed for only part of it)
1) Phosphoenolpyruvate + D-Erythrose 4-phosphate => 2-Dehydro-3-deoxy-D-arabino-heptonate 7-phosphate. Reaction R01826. No gene is listed for this step.
2) 2-Dehydro-3-deoxy-D-arabino-heptonate 7-phosphate => 3-Dehydroquinate. 2-Dehydro-3-deoxy-D-arabino-heptonate 7-phosphate <=> 3-Dehydroquinate + Orthophosphate (R03083, EC 4.2.3.4). Catalysed by 3-dehydroquinate synthase: aroB (SNE26_07835), SNE26_08380.
3) 3-Dehydroquinate => 3-Dehydroshikimate. 3-Dehydroquinate <=> 3-Dehydroshikimate + H2O (R03084, EC 4.2.1.10). Catalysed by 3-dehydroquinate dehydratase II: aroQ (SNE26_08520), SNE26_10065.
4) 3-Dehydroshikimate => Shikimate. Reaction R02413. No gene is listed for this step.
5) Shikimate => Shikimate 3-phosphate. ATP + Shikimate <=> ADP + Shikimate 3-phosphate (R02412, EC 2.7.1.71). Catalysed by shikimate kinase: SNE26_29210.
6) Shikimate 3-phosphate => 5-O-(1-Carboxyvinyl)-3-phosphoshikimate. Phosphoenolpyruvate + Shikimate 3-phosphate <=> Orthophosphate + 5-O-(1-Carboxyvinyl)-3-phosphoshikimate (R03460, EC 2.5.1.19). Catalysed by 3-phosphoshikimate 1-carboxyvinyltransferase: aroA (SNE26_07815).
7) 5-O-(1-Carboxyvinyl)-3-phosphoshikimate => Chorismate. 5-O-(1-Carboxyvinyl)-3-phosphoshikimate <=> Chorismate + Orthophosphate (R01714, EC 4.2.3.5). Catalysed by chorismate synthase: aroC (SNE26_07810).

Reaction sequence 13 (genes listed for only part of it)
1) Chorismate => Anthranilate. Chorismate + Ammonia <=> Anthranilate + Pyruvate + H2O (R00985, EC 4.1.3.27). Catalysed by anthranilate synthase component I: SNE26_25770; anthranilate synthase component II: SNE26_25775. Alternatively: Chorismate + L-Glutamine <=> Anthranilate + Pyruvate + L-Glutamate (R00986, EC 4.1.3.27). Catalysed by anthranilate synthase component I: SNE26_25770; anthranilate synthase component II: SNE26_25775.
2) Anthranilate => N-(5-Phospho-D-ribosyl)anthranilate. N-(5-Phospho-D-ribosyl)anthranilate + Diphosphate <=> Anthranilate + 5-Phospho-alpha-D-ribose 1-diphosphate (R01073, EC 2.4.2.18). Catalysed by anthranilate phosphoribosyltransferase: trpD (SNE26_03065).
3) N-(5-Phospho-D-ribosyl)anthranilate => 1-(2-Carboxyphenylamino)-1-deoxy-D-ribulose 5-phosphate. Reaction R03509. No gene is listed for this step.
4) 1-(2-Carboxyphenylamino)-1-deoxy-D-ribulose 5-phosphate => Indoleglycerol phosphate. 1-(2-Carboxyphenylamino)-1-deoxy-D-ribulose 5-phosphate <=> Indoleglycerol phosphate + CO2 + H2O (R03508, EC 4.1.1.48). Catalysed by indole-3-glycerol phosphate synthase: trpC (SNE26_25780).
5) Indoleglycerol phosphate => L-Tryptophan. L-Serine + Indoleglycerol phosphate <=> L-Tryptophan + D-Glyceraldehyde 3-phosphate + H2O (R02722, EC 4.2.1.20). Catalysed by tryptophan synthase alpha chain: trpA (SNE26_03080); tryptophan synthase beta chain: trpB (SNE26_03075).

Reaction sequence 14
1) Chorismate <=> Prephenate (R01715, EC 5.4.99.5). Catalysed by chorismate mutase: SNE26_07820.
2) Prephenate => Phenylpyruvate. Prephenate <=> Phenylpyruvate + H2O + CO2 (R01373, EC 4.2.1.51). Catalysed by prephenate dehydratase: SNE26_07825.
3) Phenylpyruvate => L-Phenylalanine. L-Phenylalanine + 2-Oxoglutarate <=> Phenylpyruvate + L-Glutamate (R00694, EC 2.6.1.1, 2.6.1.9). Catalysed by aspartate aminotransferase: SNE26_04000, SNE26_07760, SNE26_20820; histidinol-phosphate aminotransferase: hisC, SNE26_05865.

Reaction sequence 15
1) Chorismate => Prephenate. Reaction R01715 (SNE26_07820), as in step 1 of reaction sequence 14.
2) Prephenate => 3-(4-Hydroxyphenyl)pyruvate. Prephenate + NADP+ <=> 3-(4-Hydroxyphenyl)pyruvate + CO2 + NADPH + H+ (R01730, EC 1.3.1.13). Catalysed by prephenate dehydrogenase (NADP+): SNE26_28620.
3) 3-(4-Hydroxyphenyl)pyruvate => L-Tyrosine. L-Tyrosine + 2-Oxoglutarate <=> 3-(4-Hydroxyphenyl)pyruvate + L-Glutamate (R00734, EC 2.6.1.1, 2.6.1.9). Catalysed by aspartate aminotransferase: SNE26_04000, SNE26_07760, SNE26_20820; histidinol-phosphate aminotransferase: hisC, SNE26_05865.

Reaction sequence 16 (genes listed for only part of it)
1) Pyruvate => (R)-2-Methylmalate. Reaction R07399. No gene is listed for this step.
2) (R)-2-Methylmalate => 2-Methylmaleate. (R)-2-Methylmalate <=> 2-Methylmaleate + H2O (R03896, EC 4.2.1.35). Catalysed by 3-isopropylmalate/(R)-2-methylmalate dehydratase large subunit: leuC (SNE26_19025); 3-isopropylmalate/(R)-2-methylmalate dehydratase small subunit: leuD (SNE26_19035).
3) 2-Methylmaleate => D-erythro-3-Methylmalate. 2-Methylmaleate + H2O <=> D-erythro-3-Methylmalate (R03898, EC 4.2.1.35). Catalysed by 3-isopropylmalate/(R)-2-methylmalate dehydratase large subunit: leuC; 3-isopropylmalate/(R)-2-methylmalate dehydratase small subunit: leuD.
4) D-erythro-3-Methylmalate => 2-Oxobutanoate. 2-Oxobutanoate + CO2 + NADH + H+ <=> D-erythro-3-Methylmalate + NAD+ (R00994, EC 1.1.1.85). Catalysed by 3-isopropylmalate dehydrogenase: leuB (SNE26_19045).

Reaction sequence 17 (genes listed for only part of it)
1) 3-Phospho-D-glycerate <=> 3-Phosphonooxypyruvate. 3-Phospho-D-glycerate + NAD+ <=> 3-Phosphonooxypyruvate + NADH + H+ (R01513, EC 1.1.1.95). Catalysed by D-3-phosphoglycerate dehydrogenase / 2-oxoglutarate reductase: SNE26_06235, SNE26_20065, SNE26_25975.
2) 3-Phosphonooxypyruvate <=> O-Phospho-L-serine. O-Phospho-L-serine + 2-Oxoglutarate <=> 3-Phosphonooxypyruvate + L-Glutamate (R04173, EC 2.6.1.52). Catalysed by phosphoserine aminotransferase: serC (SNE26_06230).
3) O-Phospho-L-serine => L-Serine. Reaction R00582. No gene is listed for this step.

Reaction sequence 18 (genes listed for only part of it)
1) D-Ribulose 5-phosphate + Formaldehyde <=> D-arabino-Hex-3-ulose 6-phosphate. Reaction R05338. No gene is listed for this step.
2) D-arabino-Hex-3-ulose 6-phosphate <=> D-Fructose 6-phosphate. Reaction R05339. No gene is listed for this step.
3) D-Fructose 6-phosphate <=> D-Fructose 1,6-bisphosphate. ATP + D-Fructose 6-phosphate <=> ADP + D-Fructose 1,6-bisphosphate (R00756, EC 2.7.1.11). Catalysed by 6-phosphofructokinase 1: pfkA (SNE26_02155), pfkA (SNE26_25290).
4) D-Fructose 1,6-bisphosphate <=> D-Glyceraldehyde 3-phosphate. D-Fructose 1,6-bisphosphate <=> Glycerone phosphate + D-Glyceraldehyde 3-phosphate (R01068, EC 4.1.2.13). Catalysed by fructose-bisphosphate aldolase, class I: SNE26_12720; fructose-bisphosphate aldolase, class II: fbaA (SNE26_05765).

Further reactions
- L-Threonine => 2-Oxobutanoate. L-Threonine <=> 2-Oxobutanoate + Ammonia (R00996, EC 4.3.1.19). Catalysed by threonine dehydratase: ilvA (SNE26_19070).
- L-Methionine => S-Adenosyl-L-methionine. Orthophosphate + Diphosphate + S-Adenosyl-L-methionine <=> ATP + L-Methionine + H2O (R00177, EC 2.5.1.6). Catalysed by S-adenosylmethionine synthetase: metK (SNE26_17055).
- N-Acetylornithine => L-Ornithine. N-Acetylornithine + H2O <=> Acetate + L-Ornithine (R00669, EC 3.5.1.16). Catalysed by acetylornithine deacetylase: SNE26_10325.
- L-Arogenate => L-Phenylalanine. L-Arogenate <=> L-Phenylalanine + H2O + CO2 (R00691, EC 4.2.1.51). Catalysed by prephenate dehydratase: SNE26_07825.
- L-Serine => O-Acetyl-L-serine. L-Serine + Acetyl-CoA <=> O-Acetyl-L-serine + CoA (R00586, EC 2.3.1.30). Catalysed by serine O-acetyltransferase: SNE26_00395, epsC (SNE26_22935).
- D-Ribose 5-phosphate => 5-Phospho-alpha-D-ribose 1-diphosphate. ATP + D-Ribose 5-phosphate <=> AMP + 5-Phospho-alpha-D-ribose 1-diphosphate (R01049, EC 2.7.6.1). Catalysed by ribose-phosphate pyrophosphokinase: prs (SNE26_03800), SNE26_18585.
- 3-Methyl-2-oxobutanoic acid => alpha-Isopropylmalate. alpha-Isopropylmalate + CoA <=> Acetyl-CoA + 3-Methyl-2-oxobutanoic acid + H2O (R01213, EC 2.3.3.13). Catalysed by 2-isopropylmalate synthase: SNE26_19065.
- alpha-Isopropylmalate => (2R,3S)-3-Isopropylmalate. (2R,3S)-3-Isopropylmalate <=> alpha-Isopropylmalate (R10170, EC 4.2.1.33). Catalysed by 3-isopropylmalate/(R)-2-methylmalate dehydratase large subunit: leuC; 3-isopropylmalate/(R)-2-methylmalate dehydratase small subunit: leuD.
- (2R,3S)-3-Isopropylmalate => 4-Methyl-2-oxopentanoate. (2R,3S)-3-Isopropylmalate + NAD+ <=> 4-Methyl-2-oxopentanoate + CO2 + NADH + H+ (R10052, EC 1.1.1.85). Catalysed by 3-isopropylmalate dehydrogenase: leuB.
- L-Aspartate <=> Oxaloacetate. L-Aspartate + 2-Oxoglutarate <=> Oxaloacetate + L-Glutamate (R00355, EC 2.6.1.1). Catalysed by aspartate aminotransferase: SNE26_04000, SNE26_07760, SNE26_20820.
- L-Aspartate => L-Asparagine. ATP + L-Aspartate + L-Glutamine + H2O <=> AMP + Diphosphate + L-Asparagine + L-Glutamate (R00578, EC 6.3.5.4). Catalysed by asparagine synthase (glutamine-hydrolysing): asnB (SNE26_05285), asnB (SNE26_20125).
- L-Glutamate => L-Glutamine. ATP + L-Glutamate + Ammonia <=> ADP + Orthophosphate + L-Glutamine (R00253, EC 6.3.1.2). Catalysed by glutamine synthetase: SNE26_03340, SNE26_04130, SNE26_04140.
- L-Glutamine => L-Glutamate. 2 L-Glutamate + NADP+ <=> L-Glutamine + 2-Oxoglutarate + NADPH + H+ (R00114, EC 1.4.1.13). Catalysed by glutamate synthase (NADPH) large chain: gltB (SNE26_04705); glutamate synthase (NADPH) small chain: SNE26_04700.
- L-Threonine <=> Glycine. L-Threonine <=> Glycine + Acetaldehyde (R00751, EC 4.1.2.48). Catalysed by threonine aldolase: SNE26_12025.
- Glycine <=> L-Serine. 5,10-Methylenetetrahydrofolate + Glycine + H2O <=> Tetrahydrofolate + L-Serine (R00945, EC 2.1.2.1). Catalysed by glycine hydroxymethyltransferase: glyA (SNE26_27375).
- L-Serine => Pyruvate. L-Serine <=> Pyruvate + Ammonia (R00220, EC 4.3.1.17, 4.3.1.19). Catalysed by L-serine dehydratase: SNE26_25885; threonine dehydratase: ilvA.
- (S)-1-Pyrroline-5-carboxylate => L-Proline. L-Proline + NAD+ <=> (S)-1-Pyrroline-5-carboxylate + NADH + H+ (R01248, EC 1.5.1.2). Catalysed by pyrroline-5-carboxylate reductase: proC.
- L-Phenylalanine => L-Tyrosine. Tetrahydrobiopterin + L-Phenylalanine + Oxygen <=> Dihydrobiopterin + L-Tyrosine + H2O (R01795, EC 1.14.16.1). Catalysed by phenylalanine-4-hydroxylase: SNE26_16550.
- O-Acetyl-L-serine => S-Sulfo-L-cysteine. O-Acetyl-L-serine + Thiosulfate <=> S-Sulfo-L-cysteine + Acetate (R03132, EC 2.5.1.144). Catalysed by S-sulfo-L-cysteine synthase (O-acetyl-L-serine-dependent): cysM (SNE26_22930).
- L-Histidinol => L-Histidine. L-Histidinol + 2 NAD+ + H2O <=> L-Histidine + 2 NADH + 2 H+ (R01158, EC 1.1.1.23). Catalysed by histidinol dehydrogenase: hisD.
- L-Leucine <=> 4-Methyl-2-oxopentanoate. L-Leucine + 2-Oxoglutarate <=> 4-Methyl-2-oxopentanoate + L-Glutamate (R01090, EC 2.6.1.42). Catalysed by branched-chain amino acid aminotransferase: SNE26_01015, SNE26_25990.

Name of this pathway: Biosynthesis of amino acids - Mucilaginibacter sp. cycad4
KEGG pathway muy01230
Class: Pathway map

Modules complete in this genome
- Valine/isoleucine biosynthesis, pyruvate => valine / 2-oxobutanoate => isoleucine (M00019)
- Cysteine biosynthesis, homocysteine + serine => cysteine (M00338)
- Citrate cycle, first carbon oxidation, oxaloacetate => 2-oxoglutarate (M00010)
- Glycolysis, core module involving three-carbon compounds (M00002)
- PRPP biosynthesis, ribose-5P => PRPP (M00005)
- Pentose phosphate pathway, non-oxidative phase, fructose-6P => ribose-5P (M00007)
- Proline biosynthesis, glutamate => proline (M00015)
- Threonine biosynthesis, aspartate => homoserine => threonine (M00018)
- Isoleucine biosynthesis, threonine => 2-oxobutanoate => isoleucine (M00570)
- Leucine biosynthesis, 2-oxoisovalerate => 2-oxoisocaproate (M00432)
